Path2Models BMID000000141648: Streptomycin biosynthesis
Organism: Corynebacterium ulcerans (strain BR-AD22)
8 reactions and 15 genes.
The model assigns no subsystems; reactions are grouped by the KEGG pathway of their KEGG reaction, so a group may be only a fragment of its pathway. Arrows are two-way because the pipeline did not curate directions.

- H(+) + beta-D-glucose 6-phosphate(2-) + ADP <-> ATP + D-glucopyranose in the intracellular. ATP:D-glucose 6-phosphotransferase (EC 2.7.1.1, 2.7.1.2), encoded by CULC22_01535 or CULC22_02300.
- beta-D-glucose 6-phosphate(2-) <-> 1D-myo-inositol 3-phosphate(2-) in the intracellular. 1D-myo-inositol-3-phosphate lyase (isomerizing) (EC 5.5.1.4), encoded by CULC22_00097 or MetaCyc_GHG6_100_MONOMER.
- H2O + 1D-myo-inositol 3-phosphate(2-) <-> myo-inositol + phosphate in the intracellular. 1D-myo-Inositol 3-phosphate phosphohydrolase (EC 3.1.3.25), encoded by CULC22_01316 or CULC22_01473 or MetaCyc_GHG6_705_MONOMER or MetaCyc_GHG6_1506_MONOMER.
- H(+) + dTDP-4-dehydro-6-deoxy-L-mannose(2-) + NADPH <-> NADP(+) + dTDP-6-deoxy-beta-L-mannose in the intracellular. dTDP-6-deoxy-L-talose:NADP+ 4-oxidoreductase (EC 1.1.1.133, 1.1.1.134), encoded by CULC22_00280 or MetaCyc_GHG6_290_MONOMER.
- dTDP-4-dehydro-6-deoxy-L-mannose(2-) <-> dTDP-4-dehydro-6-deoxy-alpha-D-glucose in the intracellular. dTDP-4-dehydro-6-deoxy-D-glucose 3,5-epimerase (EC 5.1.3.13), encoded by CULC22_00280 or MetaCyc_GHG6_290_MONOMER.
- H2O + dTDP-4-dehydro-6-deoxy-alpha-D-glucose <-> dTDP-alpha-D-glucose in the intracellular. dTDPglucose 4,6-hydro-lyase (EC 4.2.1.46), encoded by CULC22_00281 or MetaCyc_GHG6_291_MONOMER.
- H(+) + diphosphate(3-) + dTDP-alpha-D-glucose <-> H(+) + dTTP(3-) + alpha-D-glucose 1-phosphate(2-) in the intracellular. dTTP:alpha-D-glucose-1-phosphate thymidylyltransferase (EC 2.7.7.24, 2.7.7.33), encoded by CULC22_00279 or MetaCyc_GHG6_289_MONOMER.
- beta-D-glucose 6-phosphate(2-) <-> alpha-D-glucose 1-phosphate(2-) in the intracellular. alpha-D-Glucose 1-phosphate 1,6-phosphomutase (EC 5.4.2.2, 5.4.2.5), encoded by CULC22_01862.

Genes: CULC22_01535, CULC22_02300, CULC22_01316, CULC22_01473, MetaCyc_GHG6_705_MONOMER, MetaCyc_GHG6_1506_MONOMER, CULC22_00097, MetaCyc_GHG6_100_MONOMER, CULC22_00280, MetaCyc_GHG6_290_MONOMER, CULC22_00281, MetaCyc_GHG6_291_MONOMER, CULC22_00279, MetaCyc_GHG6_289_MONOMER, CULC22_01862